De Novo Triacylglycerol Biosynthesis TG(i-22:0/17:0/a-13:0) (SMP0041766, PW042670)

Organism: Homo sapiens
Category: Metabolite Pathway / Metabolic

Description:
A triglyceride (TG, triacylglycerol, TAG, or triacylglyceride) is an ester derived from glycerol and three fatty acids. Triglycerides are the main constituents of body fat in humans and other animals, as well as vegetable fat. They are also present in the blood to enable the bidirectional transference of adipose fat and blood glucose from the liver, and are a major component of human skin oils. (Wikipedia) De novo biosynthesis of triglycerides is also known as the phosphatidic acid pathway, and it is mainly associated with the liver and adipose tissue. All membrane-localized enzymes are coloured dark green in the image. First, dihydroxyacetone phosphate (or glycerone phosphate) from glycolysis is used by the cytosolic enzyme glycerol-3-phosphate dehydrogenase [NAD(+)] to synthesize sn-glycerol 3-phosphate. Second, the mitochondrial outer membrane enzyme glycerol-3-phosphate acyltransferase esterifies an acyl-group to the sn-1 position of sn-glycerol 3-phosphate to form 1-acyl-sn-glycerol 3-phosphate (lysophosphatidic acid or LPA). The next three steps are localized to the endoplasmic reticulum membrane. The enzyme 1-acyl-sn-glycerol-3-phosphate acyltransferase converts LPA into phosphatidic acid (1,2-diacyl-sn-glycerol 3-phosphate) by esterifying an acyl-group to the sn-2 position of the glycerol backbone. Next, magnesium-dependent phosphatidate phosphatase catalyzes the conversion of phosphatidic acid into diacylglycerol. Last, the enzyme diacylglycerol O-acyltransferase synthesizes triacylglycerol from diacylglycerol and a fatty acyl-CoA.

Proteins:
Glycerol-3-phosphate acyltransferase 1, mitochondrial (GPAM, Q9HCL2); Glycerol-3-phosphate dehydrogenase [NAD(+)], cytoplasmic (GPD1, P21695); 1-acyl-sn-glycerol-3-phosphate acyltransferase alpha (AGPAT1, Q99943); Diacylglycerol O-acyltransferase 1 (DGAT1, O75907); Phosphatidate phosphatase LPIN1 (LPIN1, Q14693)

Metabolites:
Anteisotridecanoyl-CoA; Coenzyme A; DG(i-22:0/17:0/0:0); Dihydroxyacetone phosphate; Glycerol 3-phosphate; Heptadecanoyl-CoA; Hydrogen Ion; Isodocosanoyl-CoA; LPA(i-22:0/0:0); NAD; NADH; PA(i-22:0/17:0); Phosphate; TG(i-22:0/17:0/a-13:0); Water

Reactions and transport:
1. NADH + Dihydroxyacetone phosphate + Hydrogen Ion => NAD + Glycerol 3-phosphate; enzyme: Glycerol-3-phosphate dehydrogenase [NAD(+)], cytoplasmic (GPD1)
2. Isodocosanoyl-CoA + Glycerol 3-phosphate => Coenzyme A + LPA(i-22:0/0:0); enzyme: Glycerol-3-phosphate acyltransferase 1, mitochondrial (GPAM)
3. Heptadecanoyl-CoA + LPA(i-22:0/0:0) => Coenzyme A + PA(i-22:0/17:0); enzyme: 1-acyl-sn-glycerol-3-phosphate acyltransferase alpha (AGPAT1)
4. Water + PA(i-22:0/17:0) => DG(i-22:0/17:0/0:0) + Phosphate; enzyme: Phosphatidate phosphatase LPIN1 (LPIN1)
5. DG(i-22:0/17:0/0:0) + Anteisotridecanoyl-CoA => Coenzyme A + TG(i-22:0/17:0/a-13:0); enzyme: Diacylglycerol O-acyltransferase 1 (DGAT1)

Linked pathways:
Glycolysis via Dihydroxyacetone phosphate

References:
PMID 18238778, PMID 21873652, PMID 16214399, PMID 8944226, PMID 24549054, PMID 7772607, PMID 14702039, PMID 17974005